Pathway: Biosynthesis of nucleotide sugars - Pseudomonas taiwanensis
KEGG pathway ptai01250
Organism: Pseudomonas taiwanensis (Prokaryotes > Bacteria > other Gammaproteobacteria > Pseudomonas)
Projected from a reference pathway through KEGG orthologs, so not all of it need apply to this organism.
Class: Pathway map

UDP-MurNAc biosynthesis, Fru-6P => UDP-MurNAc (module M00995, complete in this genome):
1) D-Fructose 6-phosphate => D-Glucosamine 6-phosphate. L-Glutamine + D-Fructose 6-phosphate <=> L-Glutamate + D-Glucosamine 6-phosphate (R00768, EC 2.6.1.16). Catalysed by glutamine---fructose-6-phosphate transaminase (isomerizing): glmS (ICN73_06510).
2) D-Glucosamine 6-phosphate => alpha-D-Glucosamine 1-phosphate. alpha-D-Glucosamine 1-phosphate <=> D-Glucosamine 6-phosphate (R02060, EC 5.4.2.10). Catalysed by phosphoglucosamine mutase: glmM (ICN73_10190).
3) alpha-D-Glucosamine 1-phosphate => N-Acetyl-alpha-D-glucosamine 1-phosphate. Acetyl-CoA + alpha-D-Glucosamine 1-phosphate <=> CoA + N-Acetyl-alpha-D-glucosamine 1-phosphate (R05332, EC 2.3.1.157). Catalysed by bifunctional UDP-N-acetylglucosamine pyrophosphorylase / glucosamine-1-phosphate N-acetyltransferase: glmU (ICN73_06500).
4) N-Acetyl-alpha-D-glucosamine 1-phosphate => UDP-N-acetyl-alpha-D-glucosamine. UTP + N-Acetyl-alpha-D-glucosamine 1-phosphate <=> Diphosphate + UDP-N-acetyl-alpha-D-glucosamine (R00416, EC 2.7.7.23). Catalysed by bifunctional UDP-N-acetylglucosamine pyrophosphorylase / glucosamine-1-phosphate N-acetyltransferase: glmU.
5) UDP-N-acetyl-alpha-D-glucosamine => UDP-N-acetyl-3-(1-carboxyvinyl)-D-glucosamine. Phosphoenolpyruvate + UDP-N-acetyl-alpha-D-glucosamine <=> UDP-N-acetyl-3-(1-carboxyvinyl)-D-glucosamine + Orthophosphate (R00660, EC 2.5.1.7). Catalysed by UDP-N-acetylglucosamine 1-carboxyvinyltransferase: murA (ICN73_01570).
6) UDP-N-acetyl-3-(1-carboxyvinyl)-D-glucosamine => UDP-N-acetylmuramate. UDP-N-acetylmuramate + NAD+ <=> UDP-N-acetyl-3-(1-carboxyvinyl)-D-glucosamine + NADH + H+ (R03191, EC 1.3.1.98). Catalysed by UDP-N-acetylmuramate dehydrogenase: murB (ICN73_13795). Alternatively: UDP-N-acetylmuramate + NADP+ <=> UDP-N-acetyl-3-(1-carboxyvinyl)-D-glucosamine + NADPH + H+ (R03192, EC 1.3.1.98). Catalysed by UDP-N-acetylmuramate dehydrogenase: murB.

CMP-KDO biosynthesis, ribulose-5P => CMP-KDO (module M00063, complete in this genome):
1) D-Ribulose 5-phosphate => D-Arabinose 5-phosphate. D-Arabinose 5-phosphate <=> D-Ribulose 5-phosphate (R01530, EC 5.3.1.13). Catalysed by arabinose-5-phosphate isomerase: ICN73_01605, ICN73_13280.
2) D-Arabinose 5-phosphate => 3-Deoxy-D-manno-octulosonate 8-phosphate. 3-Deoxy-D-manno-octulosonate 8-phosphate + Orthophosphate <=> Phosphoenolpyruvate + D-Arabinose 5-phosphate + H2O (R03254, EC 2.5.1.55). Catalysed by 2-dehydro-3-deoxyphosphooctonate aldolase (KDO 8-P synthase): kdsA (ICN73_12280), kdsA (ICN73_13285).
3) 3-Deoxy-D-manno-octulosonate 8-phosphate => 3-Deoxy-D-manno-octulosonate. 3-Deoxy-D-manno-octulosonate 8-phosphate + H2O <=> 3-Deoxy-D-manno-octulosonate + Orthophosphate (R03350, EC 3.1.3.45). Catalysed by 3-deoxy-D-manno-octulosonate 8-phosphate phosphatase (KDO 8-P phosphatase): ICN73_01610.
4) 3-Deoxy-D-manno-octulosonate => CMP-3-deoxy-D-manno-octulosonate. CTP + 3-Deoxy-D-manno-octulosonate <=> Diphosphate + CMP-3-deoxy-D-manno-octulosonate (R03351, EC 2.7.7.38). Catalysed by 3-deoxy-manno-octulosonate cytidylyltransferase (CMP-KDO synthetase): kdsB (ICN73_13785).

dTDP-L-Rha biosynthesis, Glc-1P => dTDP-L-Rha (module M00793, complete in this genome):
1) D-Glucose 1-phosphate => dTDP-glucose. dTTP + D-Glucose 1-phosphate <=> Diphosphate + dTDP-glucose (R02328, EC 2.7.7.24). Catalysed by glucose-1-phosphate thymidylyltransferase: rfbA (ICN73_13175).
2) dTDP-glucose => dTDP-4-oxo-6-deoxy-D-glucose. dTDP-glucose <=> dTDP-4-oxo-6-deoxy-D-glucose + H2O (R06513, EC 4.2.1.46). Catalysed by dTDP-glucose 4,6-dehydratase: rfbB (ICN73_13185).
3) dTDP-4-oxo-6-deoxy-D-glucose <=> dTDP-4-dehydro-beta-L-rhamnose (R06514, EC 5.1.3.13). Catalysed by dTDP-4-dehydrorhamnose 3,5-epimerase: rfbC (ICN73_05280), rfbC (ICN73_13170).
4) dTDP-4-dehydro-beta-L-rhamnose => dTDP-L-rhamnose. dTDP-L-rhamnose + NADP+ <=> dTDP-4-dehydro-beta-L-rhamnose + NADPH + H+ (R02777, EC 1.1.1.133). Catalysed by dTDP-4-dehydrorhamnose reductase: ICN73_03975, rfbD (ICN73_13180).

UDP-MurNAc biosynthesis, anhMurNAc => UDP-MurNAc (module M00996, complete in this genome):
1) 1,6-Anhydro-N-acetyl-beta-muramate => N-Acetylmuramic acid 6-phosphate. ATP + 1,6-Anhydro-N-acetyl-beta-muramate + H2O <=> ADP + N-Acetylmuramic acid 6-phosphate (R12755, EC 2.7.1.170). Catalysed by anhydro-N-acetylmuramic acid kinase: ICN73_04345.
2) N-Acetylmuramic acid 6-phosphate => N-Acetylmuramate. N-Acetylmuramic acid 6-phosphate + H2O <=> N-Acetylmuramate + Orthophosphate (R11785, EC 3.1.3.105). Catalysed by N-acetyl-D-muramate 6-phosphate phosphatase: mupP (ICN73_13070).
3) N-Acetylmuramate => N-Acetylmuramic acid alpha-1-phosphate. N-Acetylmuramate + ATP <=> N-Acetylmuramic acid alpha-1-phosphate + ADP (R11024, EC 2.7.1.221). Catalysed by N-acetylmuramate 1-kinase: ICN73_04485.
4) N-Acetylmuramic acid alpha-1-phosphate => UDP-N-acetylmuramate. N-Acetylmuramic acid alpha-1-phosphate + UTP <=> UDP-N-acetylmuramate + Diphosphate (R11025, EC 2.7.7.99). Catalysed by N-acetyl-alpha-D-muramate 1-phosphate uridylyltransferase: ICN73_04480.

UDP-Glc biosynthesis, Glc => UDP-Glc (module M00549, complete in this genome):
1) alpha-D-Glucose => alpha-D-Glucose 6-phosphate. ATP + alpha-D-Glucose <=> ADP + alpha-D-Glucose 6-phosphate (R01786, EC 2.7.1.2). Catalysed by glucokinase: ICN73_01345.
2) alpha-D-Glucose 6-phosphate => D-Glucose 1-phosphate. D-Glucose 1-phosphate <=> alpha-D-Glucose 6-phosphate (R00959, EC 5.4.2.2). Catalysed by phosphoglucomutase: ICN73_18060; phosphomannomutase / phosphoglucomutase: ICN73_06975, ICN73_13140.
3) D-Glucose 1-phosphate => UDP-glucose. UTP + D-Glucose 1-phosphate <=> Diphosphate + UDP-glucose (R00289, EC 2.7.7.9). Catalysed by UTP--glucose-1-phosphate uridylyltransferase: galU (ICN73_22885).

UDP-QuiNAc biosynthesis, UDP-GlcNAc => UDP-QuiNAc (module M01009, complete in this genome):
1) UDP-N-acetyl-alpha-D-glucosamine => UDP-2-acetamido-4-dehydro-2,6-dideoxyglucose. UDP-N-acetyl-alpha-D-glucosamine <=> UDP-2-acetamido-4-dehydro-2,6-dideoxyglucose + H2O (R10266, EC 4.2.1.135). Catalysed by UDP-N-acetylglucosamine 4,6-dehydratase: ICN73_13275.
2) UDP-2-acetamido-4-dehydro-2,6-dideoxyglucose => UDP-2-acetamido-2,6-dideoxy-alpha-D-glucose. UDP-2-acetamido-4-dehydro-2,6-dideoxyglucose + NADPH + H+ <=> UDP-2-acetamido-2,6-dideoxy-alpha-D-glucose + NADP+ (R12556, EC 1.1.1.426). Catalysed by UDP-N-acetyl-alpha-D-quinovosamine dehydrogenase: ICN73_13265. Alternatively: UDP-2-acetamido-4-dehydro-2,6-dideoxyglucose + NADH + H+ <=> UDP-2-acetamido-2,6-dideoxy-alpha-D-glucose + NAD+ (R12760, EC 1.1.1.426). Catalysed by UDP-N-acetyl-alpha-D-quinovosamine dehydrogenase: ICN73_13265.

GDP-Man biosynthesis, Fru-6P => GDP-Man (module M01000, complete in this genome):
1) D-Fructose 6-phosphate <=> D-Mannose 6-phosphate. D-Mannose 6-phosphate <=> D-Fructose 6-phosphate (R00772, EC 5.3.1.8). Catalysed by mannose-1-phosphate guanylyltransferase / mannose-6-phosphate isomerase: ICN73_10895, ICN73_13135.
2) D-Mannose 6-phosphate <=> D-Mannose 1-phosphate (R01818, EC 5.4.2.8). Catalysed by phosphomannomutase / phosphoglucomutase: ICN73_06975, ICN73_13140.
3) D-Mannose 1-phosphate => GDP-mannose. GTP + D-Mannose 1-phosphate <=> Diphosphate + GDP-mannose (R00885, EC 2.7.7.13). Catalysed by mannose-1-phosphate guanylyltransferase / mannose-6-phosphate isomerase: ICN73_10895, ICN73_13135.

GDP-6-deoxy-Tal biosynthesis, GDP-Man => GDP-6-deoxy-Tal (module M01019, complete in this genome):
1) GDP-mannose => GDP-4-dehydro-6-deoxy-D-mannose. GDP-mannose <=> GDP-4-dehydro-6-deoxy-D-mannose + H2O (R00888, EC 4.2.1.47). Catalysed by GDPmannose 4,6-dehydratase: gmd (ICN73_13245).
2) GDP-4-dehydro-6-deoxy-D-mannose => GDP-6-deoxy-D-talose. GDP-6-deoxy-D-talose + NAD+ <=> GDP-4-dehydro-6-deoxy-D-mannose + NADH + H+ (R03396, EC 1.1.1.135). Catalysed by GDP-6-deoxy-D-talose 4-dehydrogenase: ICN73_13250. Alternatively: GDP-6-deoxy-D-talose + NADP+ <=> GDP-4-dehydro-6-deoxy-D-mannose + NADPH + H+ (R03398, EC 1.1.1.135). Catalysed by GDP-6-deoxy-D-talose 4-dehydrogenase: ICN73_13250.

ADP-LDmanHep biosynthesis, sedoheptulose-7P => ADP-LDmanHep (module M00064, partly present):
1) Sedoheptulose 7-phosphate <=> D-glycero-beta-D-manno-Heptose 7-phosphate (R05645, EC 5.3.1.28). Catalysed by D-sedoheptulose 7-phosphate isomerase: ICN73_11125.
2) D-glycero-beta-D-manno-Heptose 7-phosphate => D-glycero-beta-D-manno-Heptose 1,7-bisphosphate. ATP + D-glycero-beta-D-manno-Heptose 7-phosphate <=> ADP + D-glycero-beta-D-manno-Heptose 1,7-bisphosphate (R05646, EC 2.7.1.167). Catalysed by D-beta-D-heptose 7-phosphate kinase / D-beta-D-heptose 1-phosphate adenosyltransferase: hldE (ICN73_09065).
3) D-glycero-beta-D-manno-Heptose 1,7-bisphosphate => D-glycero-beta-D-manno-Heptose 1-phosphate. D-glycero-beta-D-manno-Heptose 1,7-bisphosphate + H2O <=> D-glycero-beta-D-manno-Heptose 1-phosphate + Orthophosphate (R05647, EC 3.1.3.82). Catalysed by D-glycero-D-manno-heptose 1,7-bisphosphate phosphatase: gmhB (ICN73_06340).
4) D-glycero-beta-D-manno-Heptose 1-phosphate => ADP-D-glycero-beta-D-manno-heptose. ATP + D-glycero-beta-D-manno-Heptose 1-phosphate <=> Diphosphate + ADP-D-glycero-beta-D-manno-heptose (R05644, EC 2.7.7.70). Catalysed by D-beta-D-heptose 7-phosphate kinase / D-beta-D-heptose 1-phosphate adenosyltransferase: hldE.
5) ADP-D-glycero-beta-D-manno-heptose => ADP-L-glycero-beta-D-manno-heptose. Reaction R05176. No gene is listed for this step.

CDP-Tyv biosynthesis, Glc-1P => CDP-Par => CDP-Tyv (module M01029, partly present):
1) D-Glucose 1-phosphate => CDP-glucose. CTP + D-Glucose 1-phosphate <=> Diphosphate + CDP-glucose (R00956, EC 2.7.7.33). Catalysed by glucose-1-phosphate cytidylyltransferase: rfbF (ICN73_25340).
2) CDP-glucose => CDP-4-dehydro-6-deoxy-D-glucose. CDP-glucose <=> CDP-4-dehydro-6-deoxy-D-glucose + H2O (R02426, EC 4.2.1.45). Catalysed by CDP-glucose 4,6-dehydratase: rfbG (ICN73_25335).
3) CDP-4-dehydro-6-deoxy-D-glucose => CDP-4-dehydro-3,6-dideoxy-D-glucose. CDP-4-dehydro-3,6-dideoxy-D-glucose + NAD+ + H2O <=> CDP-4-dehydro-6-deoxy-D-glucose + NADH + H+ (R03391, EC 1.17.1.1). Catalysed by CDP-4-dehydro-6-deoxyglucose reductase, E3: ICN73_07345; CDP-4-dehydro-6-deoxyglucose reductase, E1: rfbH (ICN73_25330). Alternatively: CDP-4-dehydro-3,6-dideoxy-D-glucose + NADP+ + H2O <=> CDP-4-dehydro-6-deoxy-D-glucose + NADPH + H+ (R03392, EC 1.17.1.1). Catalysed by CDP-4-dehydro-6-deoxyglucose reductase, E3: ICN73_07345; CDP-4-dehydro-6-deoxyglucose reductase, E1: rfbH.
4) CDP-4-dehydro-3,6-dideoxy-D-glucose => CDP-3,6-dideoxy-D-glucose. Reaction R04265. No gene is listed for this step.
5) CDP-3,6-dideoxy-D-glucose => CDP-3,6-dideoxy-D-mannose. Reaction R04266. No gene is listed for this step.

GDP-DDmanHep biosynthesis, sedoheptulose-7P => GDP-DDmanHep (module M01028, partly present):
1) Sedoheptulose 7-phosphate <=> D-glycero-alpha-D-manno-Heptose 7-phosphate (R09769, EC 5.3.1.28). Catalysed by D-sedoheptulose 7-phosphate isomerase: ICN73_11125.
2) D-glycero-alpha-D-manno-Heptose 7-phosphate => D-glycero-alpha-D-manno-Heptose 1,7-bisphosphate. Reaction R09770. No gene is listed for this step.
3) D-glycero-alpha-D-manno-Heptose 1,7-bisphosphate => D-glycero-alpha-D-manno-Heptose 1-phosphate. D-glycero-alpha-D-manno-Heptose 1,7-bisphosphate + H2O <=> D-glycero-alpha-D-manno-Heptose 1-phosphate + Orthophosphate (R09771, EC 3.1.3.83). Catalysed by D-glycero-D-manno-heptose 1,7-bisphosphate phosphatase: gmhB.
4) D-glycero-alpha-D-manno-Heptose 1-phosphate => GDP-D-glycero-alpha-D-manno-heptose. Reaction R09772. No gene is listed for this step.

UDP-Xyl/L-Ara biosynthesis, UDP-Glc => UDP-Xyl => UDP-L-Ala (module M00997, partly present):
1) UDP-glucose => UDP-glucuronate. UDP-glucose + H2O + 2 NAD+ <=> UDP-glucuronate + 2 NADH + 2 H+ (R00286, EC 1.1.1.22). Catalysed by UDPglucose 6-dehydrogenase: ICN73_20870.
2) UDP-glucuronate => UDP-D-xylose. UDP-glucuronate <=> UDP-D-xylose + CO2 (R01384, EC 4.1.1.35). Catalysed by UDP-glucuronate decarboxylase: ICN73_25305.
3) UDP-D-xylose <=> UDP-L-arabinose. Reaction R01473. No gene is listed for this step.

Further reactions:
* UDP-glucose <=> UDP-alpha-D-galactose (R00291, EC 5.1.3.2). Catalysed by UDP-glucose 4-epimerase: ICN73_03970, galE (ICN73_13195), galE (ICN73_19985).
* GDP-mannose => GDP-D-mannuronate. GDP-mannose + H2O + 2 NAD+ <=> GDP-D-mannuronate + 2 NADH + 2 H+ (R00880, EC 1.1.1.132). Catalysed by GDP-mannose 6-dehydrogenase: ICN73_10950.
* alpha-D-Glucose 6-phosphate <=> D-Fructose 6-phosphate (R13199, EC 5.3.1.9). Catalysed by glucose-6-phosphate isomerase: pgi (ICN73_10280), pgi (ICN73_13290).
* N-Acetyl-D-glucosamine => N-Acetyl-alpha-D-glucosamine 1-phosphate. N-Acetyl-D-glucosamine + ATP <=> N-Acetyl-alpha-D-glucosamine 1-phosphate + ADP (R08968, EC 2.7.1.162, 2.7.1.-). Catalysed by N-acetylmuramate 1-kinase: ICN73_04485.

Modules complete in this genome:
* CMP-KDO biosynthesis, ribulose-5P => CMP-KDO (M00063)
* UDP-Glc biosynthesis, Glc => UDP-Glc (M00549)
* dTDP-L-Rha biosynthesis, Glc-1P => dTDP-L-Rha (M00793)
* UDP-GlcNAc biosynthesis, prokaryotes, Fru-6P => UDP-GlcNAc (M00909)
* UDP-MurNAc biosynthesis, Fru-6P => UDP-MurNAc (M00995)
* UDP-QuiNAc biosynthesis, UDP-GlcNAc => UDP-QuiNAc (M01009)
* UDP-MurNAc biosynthesis, anhMurNAc => UDP-MurNAc (M00996)
* GDP-Man biosynthesis, Fru-6P => GDP-Man (M01000)
* GDP-6-deoxy-Tal biosynthesis, GDP-Man => GDP-6-deoxy-Tal (M01019)
